861.5 (emmamglass/PATHGENN): Cyanoamino acid metabolism
Organism: Fusobacterium ulcerans
5 reactions and 7 genes.
The model file names no subsystems; reactions are grouped by the subsystem or pathway that their identifiers have in BiGG, VMH, KEGG or MetaCyc, so a group may be only a fragment of its pathway.
Gene identifiers with a prefix, such as ful:C4N20_08085, appear to be sequence matches in KEGG and can belong to other species.

1. alpha-Aminopropiononitrile aminohydrolase (rxn15410_c), EC 3.5.5.1
   alpha-Aminopropiononitrile + 2 H2O + H+ <-> NH3 + D-Alanine  (cytosol)
   Genes: ful:C4N20_08085 or gms:SOIL9_79060

2. gamma-Amino-gamma-cyanobutanoate aminohydrolase (rxn15274_c), EC 3.5.5.1
   4-Amino-4-cyanobutanoic acid + 2 H2O <-> D-Glutamate + NH3  (cytosol)
   Genes: ful:C4N20_08085 or gms:SOIL9_79060

3. (5-Glutamyl)-peptide:amino-acid 5-glutamyltransferase (rxn02791_c), EC 2.3.2.2
   L-3-Cyanoalanine + L-Glutamate <-> gamma-Glutamyl-beta-cyanoalanine + H2O  (cytosol)
   Genes: ful:C4N20_10035 or ful:C4N20_09780 or ful:C4N20_00880 or ful:C4N20_10040

4. (R)-Prunasin beta-D-glucohydrolase (rxn15343_c), EC 3.2.1.118
   H2O + (R)-Prunasin <-> Mandelonitrile + ALPHA-D-GLUCOSE  (cytosol)
   Genes: now:GBF35_11770

5. amygdalin beta-glucosidase (rxn15387_c), EC 3.2.1.117
   (R)-Prunasin + ALPHA-D-GLUCOSE <-> (R)-Amygdalin + H2O  (cytosol)
   Genes: now:GBF35_11770

Genes: ful:C4N20_08085, gms:SOIL9_79060, ful:C4N20_10035, ful:C4N20_09780, ful:C4N20_00880, ful:C4N20_10040, now:GBF35_11770